NT5042 (franciscozorrilla/melanie_screen_GEMs): Xylan Metabolism
Organism: an organism or community that the file does not name
4 reactions and 1 gene.
The model file names no subsystems; reactions are grouped by the subsystem or pathway that their identifiers have in BiGG, VMH, KEGG or MetaCyc, so a group may be only a fragment of its pathway.

1. Alpha-glucuronidase, de-branching xylan (GLCURS1)
   H2O + Xylan (4 backbone units, 1 glcur side chain) <=> D-Glucuronate + Xylotetraose  (cytosol)

2. Exo-xylosidase (XYLOS1)
   3 H2O + Xylotetraose <=> 4 D-Xylose  (cytosol)
   Genes: NC_014334_2_592

3. Exo-xylosidase (XYLOS2)
   2 H2O + Xylotriose <=> 3 D-Xylose  (cytosol)
   Genes: NC_014334_2_592

4. Exo-xylosidase (XYLOS3)
   H2O + Xylobiose <=> 2 D-Xylose  (cytosol)
   Genes: NC_014334_2_592